# 2-Oxocarboxylic acid metabolism - Pirellula sp. SH-Sr6A
KEGG pathway pir01210
Organism: Pirellula sp. SH-Sr6A (Prokaryotes > Bacteria > Planctomycetota > Pirellula)
Projected from a reference pathway through KEGG orthologs, so not all of it need apply to this organism.
Class: Pathway map

2-Oxocarboxylic acids, also called 2-oxo acids and alpha-keto acids, are the most elementary set of metabolites that includes pyruvate (2-oxopropanoate), 2-oxobutanoate, oxaloacetate (2-oxosuccinate) and 2-oxoglutarate. This diagram illustrates the architecture of chain extension and modification reaction modules for 2-oxocarboxylic acids. The chain extension module RM001 is a tricarboxylic pathway where acetyl-CoA derived carbon is used to extend the chain length by one. The chain modification modules RM002 (including RM032) and RM033, together with a reductive amination step (RC00006 or RC00036), generate basic and branched-chain amino acids, respectively. The modification module RM030 is used in the biosynthesis of glucosinolates, a class of plant secondary metabolites, for conversion to oxime followed by addition of thio-glucose moiety. Furthermore, the chain extension from 2-oxoadipate to 2-oxosuberate is followed by coenzyme B biosynthesis in methonogenic archaea.

## Valine/isoleucine biosynthesis, pyruvate => valine / 2-oxobutanoate => isoleucine (module M00019, complete in this genome)
(1) Pyruvate => (S)-2-Acetolactate. (S)-2-Acetolactate + CO2 <=> 2 Pyruvate (R00226, EC 2.2.1.6). Catalysed by acetolactate synthase I/II/III large subunit: ilvB (VN12_02765); acetolactate synthase I/III small subunit: ilvH (VN12_22135).
(2) (S)-2-Acetolactate <=> 3-Hydroxy-3-methyl-2-oxobutanoic acid (R05071, EC 1.1.1.86). Catalysed by ketol-acid reductoisomerase: ilvC (VN12_22130).
(3) 3-Hydroxy-3-methyl-2-oxobutanoic acid => (R)-2,3-Dihydroxy-3-methylbutanoate. (R)-2,3-Dihydroxy-3-methylbutanoate + NADP+ <=> 3-Hydroxy-3-methyl-2-oxobutanoic acid + NADPH + H+ (R04440, EC 1.1.1.86). Catalysed by ketol-acid reductoisomerase: ilvC.
Alternative to steps 2-3: (S)-2-Acetolactate => (R)-2,3-Dihydroxy-3-methylbutanoate. (R)-2,3-Dihydroxy-3-methylbutanoate + NADP+ <=> (S)-2-Acetolactate + NADPH + H+ (R04439, EC 1.1.1.86). Catalysed by ketol-acid reductoisomerase: ilvC.
(4) (R)-2,3-Dihydroxy-3-methylbutanoate => 3-Methyl-2-oxobutanoic acid. (R)-2,3-Dihydroxy-3-methylbutanoate <=> 3-Methyl-2-oxobutanoic acid + H2O (R04441, EC 4.2.1.9). Catalysed by dihydroxy-acid dehydratase: ilvD_1 (VN12_00975).
(5) 3-Methyl-2-oxobutanoic acid <=> L-Valine. L-Valine + 2-Oxoglutarate <=> 3-Methyl-2-oxobutanoic acid + L-Glutamate (R01214, EC 2.6.1.42). Catalysed by branched-chain amino acid aminotransferase: VN12_05070, ilvE (VN12_19340).
(6) New starting compound: 2-Oxobutanoate => (S)-2-Aceto-2-hydroxybutanoate. Pyruvate + 2-Oxobutanoate <=> (S)-2-Aceto-2-hydroxybutanoate + CO2 (R08648, EC 2.2.1.6). Catalysed by acetolactate synthase I/II/III large subunit: ilvB; acetolactate synthase I/III small subunit: ilvH.
(7) (S)-2-Aceto-2-hydroxybutanoate <=> (R)-3-Hydroxy-3-methyl-2-oxopentanoate (R05069, EC 1.1.1.86). Catalysed by ketol-acid reductoisomerase: ilvC.
(8) (R)-3-Hydroxy-3-methyl-2-oxopentanoate => (R)-2,3-Dihydroxy-3-methylpentanoate. (R)-2,3-Dihydroxy-3-methylpentanoate + NADP+ <=> (R)-3-Hydroxy-3-methyl-2-oxopentanoate + NADPH + H+ (R05068, EC 1.1.1.86). Catalysed by ketol-acid reductoisomerase: ilvC.
(9) (R)-2,3-Dihydroxy-3-methylpentanoate => (S)-3-Methyl-2-oxopentanoic acid. (R)-2,3-Dihydroxy-3-methylpentanoate <=> (S)-3-Methyl-2-oxopentanoic acid + H2O (R05070, EC 4.2.1.9). Catalysed by dihydroxy-acid dehydratase: ilvD_1.
(10) (S)-3-Methyl-2-oxopentanoic acid <=> L-Isoleucine. L-Isoleucine + 2-Oxoglutarate <=> (S)-3-Methyl-2-oxopentanoic acid + L-Glutamate (R02199, EC 2.6.1.42). Catalysed by branched-chain amino acid aminotransferase: VN12_05070, ilvE.

## Citrate cycle, first carbon oxidation, oxaloacetate => 2-oxoglutarate (module M00010, complete in this genome)
(1) Oxaloacetate + Acetyl-CoA => Citrate. Citrate + CoA <=> Acetyl-CoA + H2O + Oxaloacetate (R00351, EC 2.3.3.1). Catalysed by citrate synthase: gltA2 (VN12_11960).
(2) Citrate => Isocitrate. Citrate <=> cis-Aconitate + H2O (R01325, EC 4.2.1.3). Catalysed by aconitate hydratase A / 2-methylisocitrate dehydratase: acoA (VN12_09225). Then: Isocitrate <=> cis-Aconitate + H2O (R01900, EC 4.2.1.3). Catalysed by aconitate hydratase A / 2-methylisocitrate dehydratase: acoA. Alternatively: Citrate <=> Isocitrate (R01324, EC 4.2.1.3). Catalysed by aconitate hydratase A / 2-methylisocitrate dehydratase: acoA.
(3) Isocitrate => 2-Oxoglutarate. Isocitrate + NADP+ <=> Oxalosuccinate + NADPH + H+ (R01899, EC 1.1.1.42). Catalysed by isocitrate dehydrogenase: icd (VN12_14970). Then: Oxalosuccinate <=> 2-Oxoglutarate + CO2 (R00268, EC 1.1.1.42). Catalysed by isocitrate dehydrogenase: icd. Alternatively: Isocitrate + NADP+ <=> 2-Oxoglutarate + CO2 + NADPH + H+ (R00267, EC 1.1.1.42). Catalysed by isocitrate dehydrogenase: icd.

## Leucine biosynthesis, 2-oxoisovalerate => 2-oxoisocaproate (module M00432, complete in this genome)
(1) 3-Methyl-2-oxobutanoic acid + Acetyl-CoA => alpha-Isopropylmalate. alpha-Isopropylmalate + CoA <=> Acetyl-CoA + 3-Methyl-2-oxobutanoic acid + H2O (R01213, EC 2.3.3.13). Catalysed by 2-isopropylmalate synthase: leuA_1 (VN12_00795), leuA_2 (VN12_10380).
(2) alpha-Isopropylmalate => (2R,3S)-3-Isopropylmalate. alpha-Isopropylmalate <=> 2-Isopropylmaleate + H2O (R03968, EC 4.2.1.33). Catalysed by 3-isopropylmalate/(R)-2-methylmalate dehydratase large subunit: leuC (VN12_07410); 3-isopropylmalate/(R)-2-methylmalate dehydratase small subunit: leuD (VN12_07415). Then: (2R,3S)-3-Isopropylmalate <=> 2-Isopropylmaleate + H2O (R04001, EC 4.2.1.33). Catalysed by 3-isopropylmalate/(R)-2-methylmalate dehydratase large subunit: leuC; 3-isopropylmalate/(R)-2-methylmalate dehydratase small subunit: leuD.
(3) (2R,3S)-3-Isopropylmalate => 4-Methyl-2-oxopentanoate. (2R,3S)-3-Isopropylmalate + NAD+ <=> (2S)-2-Isopropyl-3-oxosuccinate + NADH + H+ (R04426, EC 1.1.1.85). Catalysed by 3-isopropylmalate dehydrogenase: leuB (VN12_03605). Then: 4-Methyl-2-oxopentanoate + CO2 <=> (2S)-2-Isopropyl-3-oxosuccinate (R01652). Non-enzymatic.

## Ornithine biosynthesis, glutamate => ornithine (module M00028, partly present)
(1) L-Glutamate => N-Acetyl-L-glutamate. Acetyl-CoA + L-Glutamate <=> CoA + N-Acetyl-L-glutamate (R00259, EC 2.3.1.1). Catalysed by amino-acid N-acetyltransferase: argA (VN12_09345); glutamate N-acetyltransferase / amino-acid N-acetyltransferase: argJ (VN12_13260).
(2) N-Acetyl-L-glutamate => N-Acetyl-L-glutamate 5-phosphate. ATP + N-Acetyl-L-glutamate <=> ADP + N-Acetyl-L-glutamate 5-phosphate (R02649, EC 2.7.2.8). Catalysed by acetylglutamate kinase: argB (VN12_03805).
(3) N-Acetyl-L-glutamate 5-phosphate => N-Acetyl-L-glutamate 5-semialdehyde. N-Acetyl-L-glutamate 5-semialdehyde + Orthophosphate + NADP+ <=> N-Acetyl-L-glutamate 5-phosphate + NADPH + H+ (R03443, EC 1.2.1.38). Catalysed by N-acetyl-gamma-glutamyl-phosphate reductase: argC_1 (VN12_09525), argC_2 (VN12_17985).
(4) N-Acetyl-L-glutamate 5-semialdehyde => N-Acetylornithine. Reaction R02283. No gene is listed for this step.
(5) N-Acetylornithine => L-Ornithine. N-Acetylornithine + H2O <=> Acetate + L-Ornithine (R00669, EC 3.5.1.16). Catalysed by acetylornithine deacetylase: argE_1 (VN12_11015), argE_2 (VN12_11060). Alternatively: N-Acetylornithine + L-Glutamate <=> L-Ornithine + N-Acetyl-L-glutamate (R02282, EC 2.3.1.35). Catalysed by glutamate N-acetyltransferase / amino-acid N-acetyltransferase: argJ.

## Isoleucine biosynthesis, pyruvate => 2-oxobutanoate (module M00535, partly present)
(1) Pyruvate => (R)-2-Methylmalate. Reaction R07399. No gene is listed for this step.
(2) (R)-2-Methylmalate => 2-Methylmaleate. (R)-2-Methylmalate <=> 2-Methylmaleate + H2O (R03896, EC 4.2.1.35). Catalysed by 3-isopropylmalate/(R)-2-methylmalate dehydratase large subunit: leuC; 3-isopropylmalate/(R)-2-methylmalate dehydratase small subunit: leuD.
(3) 2-Methylmaleate => D-erythro-3-Methylmalate. 2-Methylmaleate + H2O <=> D-erythro-3-Methylmalate (R03898, EC 4.2.1.35). Catalysed by 3-isopropylmalate/(R)-2-methylmalate dehydratase large subunit: leuC; 3-isopropylmalate/(R)-2-methylmalate dehydratase small subunit: leuD.
(4) D-erythro-3-Methylmalate => 2-Oxobutanoate. 2-Oxobutanoate + CO2 + NADH + H+ <=> D-erythro-3-Methylmalate + NAD+ (R00994, EC 1.1.1.85). Catalysed by 3-isopropylmalate dehydrogenase: leuB.

## Further reactions
L-Aspartate => 4-Phospho-L-aspartate. ATP + L-Aspartate <=> ADP + 4-Phospho-L-aspartate (R00480, EC 2.7.2.4). Catalysed by aspartate kinase: lysC (VN12_00780).
4-Phospho-L-aspartate => L-Aspartate 4-semialdehyde. L-Aspartate 4-semialdehyde + Orthophosphate + NADP+ <=> 4-Phospho-L-aspartate + NADPH + H+ (R02291, EC 1.2.1.11). Catalysed by aspartate-semialdehyde dehydrogenase: asd (VN12_17000).
Links 2-Oxoglutarate + L-Phenylalanine and L-Glutamate + Phenylpyruvate. L-Phenylalanine + 2-Oxoglutarate <=> Phenylpyruvate + L-Glutamate (R00694, EC 2.6.1.1). Catalysed by aspartate aminotransferase: aspC (VN12_22965).
Links 2-Oxoglutarate + L-Tyrosine and L-Glutamate + 3-(4-Hydroxyphenyl)pyruvate. L-Tyrosine + 2-Oxoglutarate <=> 3-(4-Hydroxyphenyl)pyruvate + L-Glutamate (R00734, EC 2.6.1.1). Catalysed by aspartate aminotransferase: aspC.
2-Oxoglutarate => Succinyl-CoA. 2 Reduced ferredoxin + Succinyl-CoA + CO2 + 2 H+ <=> 2 Oxidized ferredoxin + 2-Oxoglutarate + CoA (R01197, EC 1.2.7.11, 1.2.7.3). Catalysed by 2-oxoglutarate/2-oxoacid ferredoxin oxidoreductase subunit alpha: korA (VN12_21820); 2-oxoglutarate/2-oxoacid ferredoxin oxidoreductase subunit beta: korB (VN12_21825).
2-Oxoglutarate => Succinyl-CoA. 2-Oxoglutarate + CoA + NAD+ <=> Succinyl-CoA + CO2 + NADH + H+ (R08549, EC 1.2.1.105). Catalysed by 2-oxoglutarate dehydrogenase E1 component: sucA (VN12_13380); dihydrolipoyl dehydrogenase: lpdA (VN12_08960), lpd (VN12_09535); 2-oxoglutarate dehydrogenase E2 component (dihydrolipoamide succinyltransferase): sucB (VN12_12810).
2-Oxoadipate => Glutaryl-CoA. 2-Oxoadipate + CoA + NAD+ <=> Glutaryl-CoA + CO2 + NADH + H+ (R01933, EC 1.2.1.-). Catalysed by dihydrolipoyl dehydrogenase: lpdA, lpd; 2-oxoglutarate dehydrogenase E2 component (dihydrolipoamide succinyltransferase): sucB.
Pyruvate => Acetyl-CoA. Pyruvate + CoA + NAD+ <=> Acetyl-CoA + CO2 + NADH + H+ (R00209, EC 1.2.1.104). Catalysed by pyruvate dehydrogenase E1 component: aceE (VN12_16415); dihydrolipoyl dehydrogenase: lpdA, lpd; pyruvate dehydrogenase E2 component (dihydrolipoyllysine-residue acetyltransferase): pdhC (VN12_16420).
Pyruvate => Acetyl-CoA. 2 Reduced ferredoxin + Acetyl-CoA + CO2 + 2 H+ <=> 2 Oxidized ferredoxin + Pyruvate + CoA (R01196, EC 1.2.7.11). Catalysed by 2-oxoglutarate/2-oxoacid ferredoxin oxidoreductase subunit alpha: korA; 2-oxoglutarate/2-oxoacid ferredoxin oxidoreductase subunit beta: korB.
3-Methyl-2-oxobutanoic acid => 2-Methylpropanoyl-CoA. 3-Methyl-2-oxobutanoic acid + CoA + NAD+ <=> 2-Methylpropanoyl-CoA + CO2 + NADH + H+ (R01210, EC 1.2.1.25). Catalysed by dihydrolipoyl dehydrogenase: lpdA, lpd.
2-Oxobutanoate <=> (S)-2-Aminobutanoate. (S)-2-Aminobutanoate + 2-Oxoglutarate <=> 2-Oxobutanoate + L-Glutamate (R10991, EC 2.6.1.42). Catalysed by branched-chain amino acid aminotransferase: VN12_05070, ilvE.
(S)-3-Methyl-2-oxopentanoic acid => (S)-2-Methylbutanoyl-CoA. (S)-3-Methyl-2-oxopentanoic acid + CoA + NAD+ <=> (S)-2-Methylbutanoyl-CoA + CO2 + NADH + H+ (R03171, EC 1.2.1.25). Catalysed by dihydrolipoyl dehydrogenase: lpdA, lpd.
Oxaloacetate <=> L-Aspartate. L-Aspartate + 2-Oxoglutarate <=> Oxaloacetate + L-Glutamate (R00355, EC 2.6.1.1). Catalysed by aspartate aminotransferase: aspC.
alpha-Isopropylmalate => (2R,3S)-3-Isopropylmalate. (2R,3S)-3-Isopropylmalate <=> alpha-Isopropylmalate (R10170, EC 4.2.1.33). Catalysed by 3-isopropylmalate/(R)-2-methylmalate dehydratase large subunit: leuC; 3-isopropylmalate/(R)-2-methylmalate dehydratase small subunit: leuD.
(2R,3S)-3-Isopropylmalate => 4-Methyl-2-oxopentanoate. (2R,3S)-3-Isopropylmalate + NAD+ <=> 4-Methyl-2-oxopentanoate + CO2 + NADH + H+ (R10052, EC 1.1.1.85). Catalysed by 3-isopropylmalate dehydrogenase: leuB.
4-Methyl-2-oxopentanoate <=> L-Leucine. L-Leucine + 2-Oxoglutarate <=> 4-Methyl-2-oxopentanoate + L-Glutamate (R01090, EC 2.6.1.42). Catalysed by branched-chain amino acid aminotransferase: VN12_05070, ilvE.
4-Methyl-2-oxopentanoate => 3-Methylbutanoyl-CoA. 4-Methyl-2-oxopentanoate + CoA + NAD+ <=> 3-Methylbutanoyl-CoA + CO2 + NADH + H+ (R01651, EC 1.2.1.25). Catalysed by dihydrolipoyl dehydrogenase: lpdA, lpd.
2-(2'-Methylthio)ethylmalic acid <=> 3-(2'-Methylthio)ethylmalic acid (R08620, EC 4.2.1.170). Catalysed by 3-isopropylmalate/(R)-2-methylmalate dehydratase large subunit: leuC.
Links 2-Oxo-5-methylthiopentanoic acid and Homomethionine. 2-Oxo-5-methylthiopentanoic acid + L-Amino acid <=> Homomethionine + 2-Oxo acid (R08622, EC 2.6.1.-). Catalysed by branched-chain amino acid aminotransferase: VN12_05070, ilvE.
2-(3'-Methylthio)propylmalic acid <=> 3-(3'-Methylthio)propylmalic acid (R08624, EC 4.2.1.170). Catalysed by 3-isopropylmalate/(R)-2-methylmalate dehydratase large subunit: leuC.
Links 2-Oxo-6-methylthiohexanoic acid and Dihomomethionine. 2-Oxo-6-methylthiohexanoic acid + L-Amino acid <=> Dihomomethionine + 2-Oxo acid (R08626, EC 2.6.1.-). Catalysed by branched-chain amino acid aminotransferase: VN12_05070, ilvE.
2-(4'-Methylthio)butylmalic acid <=> 3-(4'-Methylthio)butylmalic acid (R08628, EC 4.2.1.170). Catalysed by 3-isopropylmalate/(R)-2-methylmalate dehydratase large subunit: leuC.
2-(5'-Methylthio)pentylmalic acid <=> 3-(5'-Methylthio)pentylmalic acid (R08634, EC 4.2.1.170). Catalysed by 3-isopropylmalate/(R)-2-methylmalate dehydratase large subunit: leuC.
2-(6'-Methylthio)hexylmalic acid <=> 3-(6'-Methylthio)hexylmalic acid (R08641, EC 4.2.1.170). Catalysed by 3-isopropylmalate/(R)-2-methylmalate dehydratase large subunit: leuC.
2-(7'-Methylthio)heptylmalic acid <=> 3-(7'-Methylthio)heptylmalic acid (R08645, EC 4.2.1.170). Catalysed by 3-isopropylmalate/(R)-2-methylmalate dehydratase large subunit: leuC.

## Modules complete in this genome
Valine/isoleucine biosynthesis, pyruvate => valine / 2-oxobutanoate => isoleucine (M00019)
Citrate cycle, first carbon oxidation, oxaloacetate => 2-oxoglutarate (M00010)
Citrate cycle, second carbon oxidation, 2-oxoglutarate => oxaloacetate (M00011)
Leucine biosynthesis, 2-oxoisovalerate => 2-oxoisocaproate (M00432)
Pyruvate oxidation, pyruvate => acetyl-CoA (M00307)

## Related pathways
Citrate cycle (TCA cycle); Arginine biosynthesis; Alanine, aspartate and glutamate metabolism; Glycine, serine and threonine metabolism; Cysteine and methionine metabolism; Valine, leucine and isoleucine biosynthesis; Lysine biosynthesis; Lysine degradation; Pyruvate metabolism; Propanoate metabolism; Methane metabolism
